One subsystem of Path2Models BMID000000140583, a genome-scale metabolic model of Burkholderia mallei (strain SAVP1): 4 reactions and 6 genes.
The model assigns no subsystems; reactions are grouped by the KEGG pathway of their KEGG reaction, so a group may be only a fragment of its pathway. Arrows are two-way because the pipeline did not curate directions.

- 2 Geranylgeranyl diphosphate ⇌ diphosphate(3-) + (1R,2R,3R)-prephytoene diphosphate in the intracellular. Geranylgeranyl-diphosphate:geranylgeranyl-diphosphate geranylgeranyltransferase (EC 2.5.1.32, 2.5.1.99), encoded by BMASAVP1_1131 or BMASAVP1_A1975.
- diphosphate(3-) + 15-cis-phytoene ⇌ (1R,2R,3R)-prephytoene diphosphate in the intracellular. prephytoene diphosphate:geranylgeranyl-diphosphate geranylgeranyltransferase (EC 2.5.1.32), encoded by BMASAVP1_1131 or BMASAVP1_A1975 or MetaCyc_GHFL_4374_MONOMER or MetaCyc_GHFL_4662_MONOMER or MetaCyc_GHFL_1975_MONOMER.
- diphosphate(3-) + all-trans-phytoene ⇌ (1R,2R,3R)-prephytoene diphosphate in the intracellular. prephytoene diphosphate:geranylgeranyl-diphosphate geranylgeranyltransferase (EC 2.5.1.32, 2.5.1.99), encoded by BMASAVP1_1131 or BMASAVP1_A1975 or MetaCyc_GHFL_4374_MONOMER or MetaCyc_GHFL_4662_MONOMER or MetaCyc_GHFL_1975_MONOMER.
- 2 Farnesyl diphosphate ⇌ diphosphate(3-) + presqualene diphosphate in the intracellular. farnesyl-diphosphate:farnesyl-diphosphate farnesyltransferase (EC 2.5.1.-, 2.5.1.103, 2.5.1.21, 2.5.1.96), encoded by BMASAVP1_0843 or MetaCyc_GHFL_4374_MONOMER.

Genes: BMASAVP1_1131, BMASAVP1_A1975, MetaCyc_GHFL_4374_MONOMER, MetaCyc_GHFL_4662_MONOMER, MetaCyc_GHFL_1975_MONOMER, BMASAVP1_0843

Subsystem: Carotenoid biosynthesis